# Degradation of aromatic compounds - Fulvitalea axinellae
KEGG pathway fax01220
Organism: Fulvitalea axinellae (Prokaryotes > Bacteria > Bacteroidota > Fulvitalea)
Derived from the reference map by orthology, which does not show that the pathway is active here.
Class: Pathway map

Reactions
2-Hydroxymuconate <=> gamma-Oxalocrotonate (R03966, EC 5.3.2.6). Catalysed by 4-oxalocrotonate tautomerase: FUAX_32750.
2-Hydroxy-5-methyl-cis,cis-muconate <=> 2-Oxo-5-methyl-cis-muconate (R05389, EC 5.3.2.6). Catalysed by 4-oxalocrotonate tautomerase: FUAX_32750.
